Cardiolipin Biosynthesis CL(18:2(9Z,12Z)/16:1(9Z)/20:3(11Z,14Z,17Z)/16:0) (SMP0657032)

Organism: Rattus norvegicus
Category: Metabolite Pathway / Metabolic
Propagated by homology from SMP0217131

Summary:
Cardiolipin (CL) is an important component of the inner mitochondrial membrane where it constitutes about 20% of the total lipid composition. It is essential for the optimal function of numerous enzymes that are involved in mitochondrial energy metabolism (Wikipedia). Cardiolipin biosynthesis occurs mainly in the mitochondria, but there also exists an alternative synthesis route for CDP-diacylglycerol that takes place in the endoplasmic reticulum. This second route may supplement this pathway. All membrane-localized enzymes are coloured dark green in the image. First, dihydroxyacetone phosphate (or glycerone phosphate) from glycolysis is used by the cytosolic enzyme glycerol-3-phosphate dehydrogenase [NAD(+)] to synthesize sn-glycerol 3-phosphate. Second, the mitochondrial outer membrane enzyme glycerol-3-phosphate acyltransferase esterifies an acyl-group to the sn-1 position of sn-glycerol 3-phosphate to form 1-acyl-sn-glycerol 3-phosphate (lysophosphatidic acid or LPA). Third, the enzyme 1-acyl-sn-glycerol-3-phosphate acyltransferase converts LPA into phosphatidic acid (PA or 1,2-diacyl-sn-glycerol 3-phosphate) by esterifying an acyl-group to the sn-2 position of the glycerol backbone. PA is then transferred to the inner mitochondrial membrane to continue cardiolipin synthesis. Fourth, magnesium-dependent phosphatidate cytidylyltransferase catalyzes the conversion of PA into CDP-diacylglycerol. Fifth, CDP-diacylglycerol--glycerol-3-phosphate 3-phosphatidyltransferase synthesizes phosphatidylglycerophosphate (PGP). Sixth, phosphatidylglycerophosphatase and protein-tyrosine phosphatase dephosphorylates PGP to form phosphatidylglycerol (PG). Last, cardiolipin synthase catalyzes the synthesis of cardiolipin by transferring a phosphatidyl group from a second CDP-diacylglycerol to PG. It requires a divalent metal cation cofactor.

References:
PMID 15057822, PMID 22673903, PMID 15489334, PMID 15632090